428 (emmaatlls/git_repository_emma): Valine, leucine and isoleucine degradation
Organism: an organism or community that the file does not name
9 reactions and 18 genes.
The model file names no subsystems; reactions are grouped by the subsystem or pathway that their identifiers have in BiGG, VMH, KEGG or MetaCyc, so a group may be only a fragment of its pathway.

reaction | equation | compartment | EC | gene rule | PMID
FADE233: R02661 | FAD + Isobutyryl-CoA <-> 2-Methylprop-2-enoyl-CoA + FADH2 | cytosol | - | IHNGAE_01247 | -
ECOAH12: 3-hydroxyacyl-CoA dehydratase (3-hydroxyisobutyryl-CoA) (mitochondria) | 2-Methylprop-2-enoyl-CoA + H2O -> (S)-3-Hydroxyisobutyryl-CoA | cytosol | 4.2.1.17 | IHNGAE_01091 or IHNGAE_01239 or IHNGAE_01245 or IHNGAE_01418 or IHNGAE_04488 or IHNGAE_04789 or IHNGAE_04915 | -
MCCC: Methylcrotonoyl-CoA carboxylase | 3-Methylbut-2-enoyl-CoA + ATP + Bicarbonate -> 3-Methylglutaconyl-CoA + ADP + H+ + Phosphate | cytosol | 6.4.1.4 | (IHNGAE_01246 and IHNGAE_04791) or (IHNGAE_04787 and IHNGAE_04791) | -
MGCH: Methylglutaconyl-CoA hydratase | 3-Methylglutaconyl-CoA + H2O <-> Hydroxymethylglutaryl CoA | cytosol | 4.2.1.18 | IHNGAE_04789 | -
OIVD3: 2-oxoisovalerate dehydrogenase (acylating; 3-methyl-2-oxopentanoate) | (S)-3-Methyl-2-oxopentanoate + CoA + NAD+ -> 2-Methylbutanoyl-CoA + CO2 + NADH | cytosol | 1.2.1.25 | - | -
ACOADH1: 2-oxoisovalerate dehydrogenase (acylating; 3-methyl-2-oxopentanoate) | 2-Methylbutanoyl-CoA + FAD -> Trans-2-Methylbut-2-enoyl-CoA + FADH2 | cytosol | 1.3.99.3 | IHNGAE_01247 | -
ECOAH9ir: 2 Methylprop 2 enoyl CoA  2 Methylbut 2 enoyl CoA | Trans-2-Methylbut-2-enoyl-CoA + H2O -> (S)-3-Hydroxy-2-methylbutyryl-CoA | cytosol | 4.2.1.17 | IHNGAE_00680 or IHNGAE_01091 or IHNGAE_01239 or IHNGAE_01245 or IHNGAE_01418 or IHNGAE_04488 or IHNGAE_04789 or IHNGAE_04915 | -
HACD9: 3 hydroxyacyl CoA dehydrogenase  2 Methylacetoacetyl CoA | (S)-3-Hydroxy-2-methylbutyryl-CoA + NAD+ <-> 2-Methyl-3-acetoacetyl-CoA + H+ + NADH | cytosol | 1.1.1.178, 1.1.1.35 | IHNGAE_00678 or IHNGAE_01234 or IHNGAE_02605 or IHNGAE_03078 | -
MACCOAT: 2-Methylacetyl-CoA thiolase | 2-Methyl-3-acetoacetyl-CoA + CoA -> Acetyl-CoA + Propanoyl-CoA | cytosol | 2.3.1.16, 2.3.1.9 | IHNGAE_00105 or IHNGAE_01236 | -